One subsystem of A_muciniphila_BAA835 (cumbof/muODE), a genome-scale metabolic model of an organism or community that the file does not name: 34 reactions and 2 genes.

1. pyruvate:thiamin diphosphate acetaldehydetransferase (decarboxylating), EC 2.2.1.6
   H+ + Pyruvate + TPP -> CO2 + 2-Hydroxyethyl-ThPP  (cytosol)
   Genes: NC_010655_1_1653 and NC_010655_1_889

2. Butanoate:CoA ligase (AMP-forming), EC 6.2.1.2, 6.2.1.3
   ATP + CoA + Butyrate -> PPi + H+ + AMP + Butyryl-CoA  (cytosol)

3. Palmitate:CoA ligase (AMP-forming), EC 6.2.1.2, 6.2.1.3
   ATP + CoA + Palmitate -> PPi + H+ + AMP + Palmitoyl-CoA  (cytosol)

4. FACOAL140(ISO), EC 6.2.1.2, 6.2.1.3
   ATP + CoA + fa1 -> PPi + AMP + fa1coa  (cytosol)

5. FACOAL150(anteiso), EC 6.2.1.2, 6.2.1.3
   ATP + CoA + fa4 -> PPi + AMP + fa4coa  (cytosol)

6. FACOAL150(ISO), EC 6.2.1.2, 6.2.1.3
   ATP + CoA + fa3 -> PPi + AMP + fa3coa  (cytosol)

7. FACOAL160(ISO), EC 6.2.1.2, 6.2.1.3
   ATP + CoA + fa6 -> PPi + AMP + fa6coa  (cytosol)

8. FACOAL170(anteiso), EC 6.2.1.2, 6.2.1.3
   ATP + CoA + fa12 -> PPi + AMP + fa12coa  (cytosol)

9. FACOAL170(ISO), EC 6.2.1.2, 6.2.1.3
   ATP + CoA + fa11 -> PPi + AMP + fa11coa  (cytosol)

10. acyl-coenzyme A ligase, EC 6.2.1.2, 6.2.1.3
   ATP + CoA + Myristic acid -> PPi + H+ + AMP + Myristoyl-CoA  (cytosol)

11. fatty-acid-CoA ligase (decanoate transport via vectoral Co-A coupling), EC 6.2.1.2, 6.2.1.3
   ATP [cytosol] + CoA [cytosol] + H+ [extracellular space] + Decanoate [extracellular space] -> PPi [cytosol] + 2 H+ [cytosol] + AMP [cytosol] + Decanoyl-CoA [cytosol]

12. fatty-acid-CoA ligase (dodecanoate transport via vectoral Co-A coupling), EC 6.2.1.2, 6.2.1.3
   ATP [cytosol] + CoA [cytosol] + H+ [extracellular space] + ddca [extracellular space] -> PPi [cytosol] + 2 H+ [cytosol] + AMP [cytosol] + Lauroyl-CoA [cytosol]

13. fatty-acid-CoA ligase (tetradecanoate transport via vectoral Co-A coupling), EC 6.2.1.2, 6.2.1.3
   ATP [cytosol] + CoA [cytosol] + H+ [extracellular space] + Myristic acid [extracellular space] -> PPi [cytosol] + 2 H+ [cytosol] + AMP [cytosol] + Myristoyl-CoA [cytosol]

14. fatty-acid-CoA ligase (tetradecenoate transport via vectoral Co-A coupling), EC 6.2.1.2, 6.2.1.3
   ATP [cytosol] + CoA [cytosol] + H+ [extracellular space] + tetradecenoate [extracellular space] -> PPi [cytosol] + H+ [cytosol] + AMP [cytosol] + Tetradecenoyl-CoA [cytosol]

15. fatty-acid-CoA ligase (hexadecanoate transport via vectoral Co-A coupling), EC 6.2.1.2, 6.2.1.3
   ATP [cytosol] + CoA [cytosol] + H+ [extracellular space] + Palmitate [extracellular space] -> PPi [cytosol] + 2 H+ [cytosol] + AMP [cytosol] + Palmitoyl-CoA [cytosol]

16. fatty-acid-CoA ligase (hexadecenoate transport via vectoral Co-A coupling), EC 6.2.1.2, 6.2.1.3
   ATP [cytosol] + CoA [cytosol] + H+ [extracellular space] + hexadecenoate [extracellular space] -> PPi [cytosol] + H+ [cytosol] + AMP [cytosol] + Hexadecenoyl-CoA [cytosol]

17. fatty-acid-CoA ligase (octadecanoate transport via vectoral Co-A coupling), EC 6.2.1.2, 6.2.1.3
   ATP [cytosol] + CoA [cytosol] + H+ [extracellular space] + ocdca [extracellular space] -> PPi [cytosol] + 2 H+ [cytosol] + AMP [cytosol] + strcoa [cytosol]

18. fatty-acid-CoA ligase (octadecenoate transport via vectoral Co-A coupling), EC 6.2.1.2, 6.2.1.3
   ATP [cytosol] + CoA [cytosol] + H+ [extracellular space] + octadecenoate [extracellular space] -> PPi [cytosol] + H+ [cytosol] + AMP [cytosol] + Octadecenoyl-CoA [cytosol]

19. fatty-acid-CoA ligase (hexanoate transport via vectoral Co-A coupling), EC 6.2.1.2, 6.2.1.3
   ATP [cytosol] + CoA [cytosol] + H+ [extracellular space] + Hexanoate [extracellular space] -> PPi [cytosol] + 2 H+ [cytosol] + AMP [cytosol] + Hexanoyl-CoA [cytosol]

20. fatty-acid-CoA ligase (octanoate transport via vectoral Co-A coupling), EC 6.2.1.2, 6.2.1.3
   ATP [cytosol] + CoA [cytosol] + H+ [extracellular space] + octanoate [extracellular space] -> PPi [cytosol] + 2 H+ [cytosol] + AMP [cytosol] + Octanoyl-CoA [cytosol]

21. octanoyl-CoA ligase, EC 6.2.1.2, 6.2.1.3
   ATP + CoA + octanoate -> PPi + H+ + AMP + Octanoyl-CoA  (cytosol)

22. fatty-acid--CoA ligase (octadecynoate), EC 6.2.1.2, 6.2.1.3
   ATP + CoA + octadecynoate -> PPi + AMP + Octadecynoyl-CoA  (cytosol)

23. acyl-coenzyme A ligase, EC 6.2.1.2, 6.2.1.3
   ATP + CoA + ocdca -> PPi + H+ + AMP + strcoa  (cytosol)

24. acyl-coenzyme A ligase, EC 6.2.1.2, 6.2.1.3
   ATP + CoA + ddca -> PPi + H+ + AMP + Lauroyl-CoA  (cytosol)

25. fatty-acid--CoA ligase (decanoate), peroxisomal, EC 6.2.1.2, 6.2.1.3
   ATP + CoA + Decanoate -> PPi + H+ + AMP + Decanoyl-CoA  (cytosol)

26. fatty-acid--CoA ligase (Iso-C16:1), EC 6.2.1.2, 6.2.1.3
   ATP + CoA + Fatty acid (Iso-C16:1) <-> PPi + H+ + AMP + Iso-C16:1 CoA  (cytosol)

27. fatty-acid--CoA ligase (anteiso-C17:1), EC 6.2.1.2, 6.2.1.3
   ATP + CoA + Fatty acid (Anteiso-C17:1) <-> PPi + H+ + AMP + Anteiso-C17:1 CoA  (cytosol)

28. fatty-acid--CoA ligase (Iso-C17:1), EC 6.2.1.2, 6.2.1.3
   ATP + CoA + Fatty acid (Iso-C17:1) <-> PPi + H+ + AMP + Iso-C17:1 CoA  (cytosol)

29. fatty-acid--CoA ligase (Iso-C14:0), EC 6.2.1.2, 6.2.1.3
   ATP + CoA + fa1 -> PPi + AMP + Iso-C14:0 CoA  (cytosol)

30. fatty-acid--CoA ligase (anteiso-C15:0), EC 6.2.1.2, 6.2.1.3
   ATP + CoA + fa4 -> PPi + AMP + Anteiso-C15:0 CoA  (cytosol)

31. fatty-acid--CoA ligase (Iso-C15:0), EC 6.2.1.2, 6.2.1.3
   ATP + CoA + fa3 -> PPi + AMP + Iso-C15:0 CoA  (cytosol)

32. fatty-acid--CoA ligase (Iso-C16:0), EC 6.2.1.2, 6.2.1.3
   ATP + CoA + fa6 -> PPi + AMP + Iso-C16:0 CoA  (cytosol)

33. fatty-acid--CoA ligase (Iso-C17:0), EC 6.2.1.2, 6.2.1.3
   ATP + CoA + fa11 -> PPi + AMP + Iso-C17:0 CoA  (cytosol)

34. acyl coa transferase (c18:1(c9)), EC 6.2.1.2, 6.2.1.3
   ATP + CoA + Oleate -> PPi + H+ + AMP + cis-octadec-9-enoyl-coa  (cytosol)

Subsystem: long chain fatty acid ester synthesis (engineered)